One subsystem of AGORA2 Bacillus pumilus TUAT1, a genome-scale metabolic model of Bacillus pumilus TUAT1, version 2.01: 23 reactions and 18 genes.

1. Carbamoyl-Phosphate Synthase (Glutamine-Hydrolysing), EC 6.3.5.5
   2 ATP + L-glutamine + H2O + Bicarbonate → 2 ADP + Carbamoyl phosphate + L-glutamate + 2 H+ + phosphate  (cytosol)
   Genes: (Bacillus_pumilus_TUAT1__.RAST.CDS.1094 or Bacillus_pumilus_TUAT1__.RAST.CDS.1513) and (Bacillus_pumilus_TUAT1__.RAST.CDS.1093 or Bacillus_pumilus_TUAT1__.RAST.CDS.1512)

2. aspartate carbamoyltransferase, EC 2.1.3.2
   L-aspartate + Carbamoyl phosphate → N-Carbamoyl-L-aspartate + H+ + phosphate  (cytosol)
   Genes: Bacillus_pumilus_TUAT1__.RAST.CDS.1510

3. Dihydroorotase, EC 3.5.2.3
   (S)-dihydroorotate + H2O ⇌ N-Carbamoyl-L-aspartate + H+  (cytosol)
   Genes: Bacillus_pumilus_TUAT1__.RAST.CDS.1511

4. CTP Synthase (Glutamine), EC 6.3.4.2
   ATP + L-glutamine + H2O + UTP → ADP + CTP + L-glutamate + 2 H+ + phosphate  (cytosol)
   Genes: Bacillus_pumilus_TUAT1__.RAST.CDS.3503

5. dihydoorotic acid dehydrogenase (quinone8), EC 1.3.5.2
   (S)-dihydroorotate + Ubiquinone-8 → Orotate + Ubiquinol-8  (cytosol)
   Genes: Bacillus_pumilus_TUAT1__.RAST.CDS.1514 and Bacillus_pumilus_TUAT1__.RAST.CDS.1515

6. Orotidine-5-phosphate pyrophosphate phosphoribosyltransferase, EC 2.4.2.10
   Orotate + 5-Phospho-alpha-D-ribose 1-diphosphate → Orotidine 5-phosphate + Diphosphate  (cytosol)
   Genes: Bacillus_pumilus_TUAT1__.RAST.CDS.1517

7. Orotidine-5-Phosphate Decarboxylase, EC 4.1.1.23
   H+ + Orotidine 5-phosphate → CO2 + UMP  (cytosol)
   Genes: Bacillus_pumilus_TUAT1__.RAST.CDS.1516

8. dihydroorotic acid (menaquinone-8), EC 1.3.5.2
   (S)-dihydroorotate + Menaquinone 8 → Menaquinol 8 + Orotate  (cytosol)
   Genes: Bacillus_pumilus_TUAT1__.RAST.CDS.1514 and Bacillus_pumilus_TUAT1__.RAST.CDS.1515

9. Uridine Kinase (ATP:Uridine), EC 2.7.1.213, 2.7.1.48
   ATP + Uridine → ADP + H+ + UMP  (cytosol)
   Genes: Bacillus_pumilus_TUAT1__.RAST.CDS.2464

10. cytidine kinase (dCTP:Cytidine), EC 2.7.1.48
   Cytidine + dCTP → CMP + dCDP + H+  (cytosol)
   Genes: Bacillus_pumilus_TUAT1__.RAST.CDS.2464

11. cytidine kinase (dUTP:Cytidine), EC 2.7.1.48
   Cytidine + dUTP → CMP + dUDP + H+  (cytosol)
   Genes: Bacillus_pumilus_TUAT1__.RAST.CDS.2464

12. cytidine kinase (dATP:Cytidine), EC 2.7.1.48
   Cytidine + dATP → CMP + dADP + H+  (cytosol)
   Genes: Bacillus_pumilus_TUAT1__.RAST.CDS.2464

13. cytidine kinase (dGTP:Cytidine), EC 2.7.1.48
   Cytidine + dGTP → CMP + dGDP + H+  (cytosol)
   Genes: Bacillus_pumilus_TUAT1__.RAST.CDS.2464

14. cytidine kinase (dTTP:Cytidine), EC 2.7.1.48
   Cytidine + dTTP → CMP + dTDP + H+  (cytosol)
   Genes: Bacillus_pumilus_TUAT1__.RAST.CDS.2464

15. uridine kinase (GTP:Uridine), EC 2.7.1.48
   GTP + Uridine → GDP + H+ + UMP  (cytosol)
   Genes: Bacillus_pumilus_TUAT1__.RAST.CDS.2464

16. uridine kinase (ITP:Uridine), EC 2.7.1.48
   ITP(3-) + Uridine → H+ + IDP(3-) + UMP  (cytosol)
   Genes: Bacillus_pumilus_TUAT1__.RAST.CDS.2464

17. uridine kinase (UTP:Uridine), EC 2.7.1.48
   Uridine + UTP → H+ + UDP + UMP  (cytosol)
   Genes: Bacillus_pumilus_TUAT1__.RAST.CDS.2464

18. uridine kinase (dCTP:Uridine), EC 2.7.1.48
   dCTP + Uridine → dCDP + H+ + UMP  (cytosol)
   Genes: Bacillus_pumilus_TUAT1__.RAST.CDS.2464

19. uridine kinase (dUTP:Uridine), EC 2.7.1.48
   dUTP + Uridine → dUDP + H+ + UMP  (cytosol)
   Genes: Bacillus_pumilus_TUAT1__.RAST.CDS.2464

20. uridine kinase (dATP:Uridine), EC 2.7.1.48
   dATP + Uridine → dADP + H+ + UMP  (cytosol)
   Genes: Bacillus_pumilus_TUAT1__.RAST.CDS.2464

21. uridine kinase (dGTP:Uridine), EC 2.7.1.48
   dGTP + Uridine → dGDP + H+ + UMP  (cytosol)
   Genes: Bacillus_pumilus_TUAT1__.RAST.CDS.2464

22. uridine kinase (dTTP:Uridine), EC 2.7.1.48
   dTTP + Uridine → dTDP + H+ + UMP  (cytosol)
   Genes: Bacillus_pumilus_TUAT1__.RAST.CDS.2464

23. yUMP synthetase, EC 4.2.1.70
   alpha-D-Ribose 5-phosphate + uracil ⇌ H2O + Pseudouridine 5-phosphate  (cytosol)
   Genes: (Bacillus_pumilus_TUAT1__.RAST.CDS.1631 and Bacillus_pumilus_TUAT1__.RAST.CDS.151) or unknown genes and Bacillus_pumilus_TUAT1__.RAST.CDS.2801 and (Bacillus_pumilus_TUAT1__.RAST.CDS.1507 or Bacillus_pumilus_TUAT1__.RAST.CDS.909) and Bacillus_pumilus_TUAT1__.RAST.CDS.2122)

Genes: Bacillus_pumilus_TUAT1__.RAST.CDS.1510, Bacillus_pumilus_TUAT1__.RAST.CDS.1094, Bacillus_pumilus_TUAT1__.RAST.CDS.1513, Bacillus_pumilus_TUAT1__.RAST.CDS.1093, Bacillus_pumilus_TUAT1__.RAST.CDS.1512, Bacillus_pumilus_TUAT1__.RAST.CDS.3503, Bacillus_pumilus_TUAT1__.RAST.CDS.1514, Bacillus_pumilus_TUAT1__.RAST.CDS.1515, Bacillus_pumilus_TUAT1__.RAST.CDS.1511, Bacillus_pumilus_TUAT1__.RAST.CDS.1516, Bacillus_pumilus_TUAT1__.RAST.CDS.1517, Bacillus_pumilus_TUAT1__.RAST.CDS.2464, Bacillus_pumilus_TUAT1__.RAST.CDS.1631, Bacillus_pumilus_TUAT1__.RAST.CDS.151, Bacillus_pumilus_TUAT1__.RAST.CDS.2801, Bacillus_pumilus_TUAT1__.RAST.CDS.1507, Bacillus_pumilus_TUAT1__.RAST.CDS.909, Bacillus_pumilus_TUAT1__.RAST.CDS.2122

Subsystem: Pyrimidine synthesis